KBase model GCF_000018265.1: Oxidative Phosphorylation
Organism: Salinispora arenicola CNS-205
12 reactions and 27 genes.
The model file names no subsystems; reactions are grouped by the subsystem or pathway that their identifiers have in BiGG, VMH, KEGG or MetaCyc, so a group may be only a fragment of its pathway.

1. quinone reductase, EC 1.6.5.2, 1.6.99.6
   NADPH + H+ + Ubiquinone-8 => NADP + Ubiquinol-8  (cytosol)
   Genes: SARE_RS03495 and SARE_RS03510

2. hydrogenase (ubiquinone-8: 2 protons), EC 1.18.99.1
   2 H+ [cytosol] + H2 [cytosol] + Ubiquinone-8 [cytosol] => 2 H+ [extracellular space] + Ubiquinol-8 [cytosol]
   Genes: SARE_RS12160

3. succinate dehyrdogenase
   FADH2 + Ubiquinone-8 => FAD + H+ + Ubiquinol-8  (cytosol)
   Genes: SARE_RS20285 and SARE_RS08425 and SARE_RS20290 and SARE_RS08430

4. quinone reductase, EC 1.6.5.2, 1.6.5.3
   NADH + H+ + 2-Demethylmenaquinone 8 => NAD + 2-Demethylmenaquinol 8  (cytosol)
   Genes: SARE_RS04200 and SARE_RS01365 and SARE_RS22550 and SARE_RS11185

5. NADH dehydrogenase (demethylmenaquinone-8 & 2.8 protons), EC 1.6.5.3
   NADH [cytosol] + 3.8 H+ [cytosol] + 2-Demethylmenaquinone 8 [cytosol] <=> NAD [cytosol] + 2.8 H+ [extracellular space] + 2-Demethylmenaquinol 8 [cytosol]
   Genes: SARE_RS03495 and SARE_RS03510

6. quinone reductase, EC 1.6.5.2, 1.6.99.6
   NADPH + H+ + 2-Demethylmenaquinone 8 => NADP + 2-Demethylmenaquinol 8  (cytosol)
   Genes: SARE_RS03495 and SARE_RS03510

7. Nitrate reductase (Ubiquinol-8), EC 1.7.99.4
   2 H+ [cytosol] + Nitrate [cytosol] + Ubiquinol-8 [cytosol] => H2O [cytosol] + 2 H+ [extracellular space] + Nitrite [cytosol] + Ubiquinone-8 [cytosol]
   Genes: SARE_RS20805 or (SARE_RS00955 and SARE_RS15315 and SARE_RS00940 and SARE_RS15305 and SARE_RS00950 and SARE_RS15310 and SARE_RS15320 and SARE_RS00945)

8. Nitrate reductase (Menaquinol-8)
   2 H+ [cytosol] + Nitrate [cytosol] + Menaquinol 8 [cytosol] <=> H2O [cytosol] + 2 H+ [extracellular space] + Nitrite [cytosol] + Menaquinone 8 [cytosol]
   Genes: (SARE_RS20815 and SARE_RS20810) or SARE_RS20805 or (SARE_RS00955 and SARE_RS15315 and SARE_RS00940 and SARE_RS15305 and SARE_RS00950 and SARE_RS15310 and SARE_RS00945 and SARE_RS15320)

9. NADH dehydrogenase (menaquinone-8 & 0 protons), EC 1.6.5.3
   NADH + H+ + Menaquinone 8 => NAD + Menaquinol 8  (cytosol)
   Genes: SARE_RS04200 and SARE_RS01365 and SARE_RS22550 and SARE_RS11185

10. cytochrome oxidase bd (menaquinol-8: 2 protons)
   0.5 O2 [cytosol] + 2 H+ [cytosol] + Menaquinol 8 [cytosol] => H2O [cytosol] + 2 H+ [extracellular space] + Menaquinone 8 [cytosol]
   Genes: SARE_RS17190 or SARE_RS12160 or (SARE_RS16285 and SARE_RS17195) or SARE_RS12155 or SARE_RS08435

11. NADH dehydrogenase (menaquinone-8 & 2 protons), EC 1.6.5.3
   NADH [cytosol] + 3 H+ [cytosol] + Menaquinone 8 [cytosol] => NAD [cytosol] + 2 H+ [extracellular space] + Menaquinol 8 [cytosol]
   Genes: SARE_RS03495 and SARE_RS03510

12. NADPH Quinone Reductase (Menaquinone-8), EC 1.6.99.6
   NADPH + H+ + Menaquinone 8 => NADP + Menaquinol 8  (cytosol)
   Genes: SARE_RS03495 and SARE_RS03510

Genes: SARE_RS03495, SARE_RS03510, SARE_RS12160, SARE_RS20285, SARE_RS08425, SARE_RS20290, SARE_RS08430, SARE_RS04200, SARE_RS01365, SARE_RS22550, SARE_RS11185, SARE_RS20815, SARE_RS20810, SARE_RS20805, SARE_RS00955, SARE_RS15315, SARE_RS00940, SARE_RS15305, SARE_RS00950, SARE_RS15310, SARE_RS00945, SARE_RS15320, SARE_RS17190, SARE_RS16285, SARE_RS17195, SARE_RS12155, SARE_RS08435